# Cardiolipin Biosynthesis CL(22:6(4Z,7Z,10Z,13Z,16Z,19Z)/16:0/20:2(11Z,14Z)/18:4(6Z,9Z,12Z,15Z)) (SMP0683937)

Organism: Rattus norvegicus
Category: Metabolite Pathway / Metabolic

## Description
Cardiolipin (CL) is an important component of the inner mitochondrial membrane where it constitutes about 20% of the total lipid composition. It is essential for the optimal function of numerous enzymes that are involved in mitochondrial energy metabolism (Wikipedia). Cardiolipin biosynthesis occurs mainly in the mitochondria, but there also exists an alternative synthesis route for CDP-diacylglycerol that takes place in the endoplasmic reticulum. This second route may supplement this pathway. All membrane-localized enzymes are coloured dark green in the image. First, dihydroxyacetone phosphate (or glycerone phosphate) from glycolysis is used by the cytosolic enzyme glycerol-3-phosphate dehydrogenase [NAD(+)] to synthesize sn-glycerol 3-phosphate. Second, the mitochondrial outer membrane enzyme glycerol-3-phosphate acyltransferase esterifies an acyl-group to the sn-1 position of sn-glycerol 3-phosphate to form 1-acyl-sn-glycerol 3-phosphate (lysophosphatidic acid or LPA). Third, the enzyme 1-acyl-sn-glycerol-3-phosphate acyltransferase converts LPA into phosphatidic acid (PA or 1,2-diacyl-sn-glycerol 3-phosphate) by esterifying an acyl-group to the sn-2 position of the glycerol backbone. PA is then transferred to the inner mitochondrial membrane to continue cardiolipin synthesis. Fourth, magnesium-dependent phosphatidate cytidylyltransferase catalyzes the conversion of PA into CDP-diacylglycerol. Fifth, CDP-diacylglycerol--glycerol-3-phosphate 3-phosphatidyltransferase synthesizes phosphatidylglycerophosphate (PGP). Sixth, phosphatidylglycerophosphatase and protein-tyrosine phosphatase dephosphorylates PGP to form phosphatidylglycerol (PG). Last, cardiolipin synthase catalyzes the synthesis of cardiolipin by transferring a phosphatidyl group from a second CDP-diacylglycerol to PG. It requires a divalent metal cation cofactor.

## References
PMID 15057822, PMID 22673903, PMID 15489334, PMID 15632090